Serinicoccus-marinus (paromita98/RECONSTRUCTION-OF-GENOME-SCALE-METABOLIC-MODEL): TCA cycle III (animals)
Organism: Serinicoccus marinus
24 reactions and 8 genes.

1. (S)-malate:NAD+ oxidoreductase (rxn00248_c0), EC 1.1.1.37
   NAD + L-Malate ⇌ H+ + NADH + Oxaloacetate  (cytosol)
   Genes: NZ_CP043808_1_2308099_2309085

2. acetyl-CoA:oxaloacetate C-acetyltransferase (thioester-hydrolysing) (rxn00256_c0), EC 2.3.3.3, 2.3.3.16, 2.3.3.1, 4.1.3.7
   H2O + Acetyl-CoA + Oxaloacetate → H+ + CoA + Citrate  (cytosol)
   Genes: NZ_CP043808_1_69723_70835

3. citrate hydroxymutase (rxn00973_c0), EC 4.2.1.3, 4.2.1.4
   Citrate ⇌ Isocitrate  (cytosol)
   Genes: NZ_CP043808_1_1453681_1456494

4. Isocitrate:NAD+ oxidoreductase (decarboxylating) (rxn00505_c0), EC 1.1.1.286, 1.1.1.41
   NAD + Isocitrate → CO2 + NADH + 2-Oxoglutarate  (cytosol)

5. isocitrate hydro-lyase (cis-aconitate-forming) (rxn01388_c0), EC 4.2.1.3, 4.2.1.4
   Isocitrate ⇌ H2O + cis-Aconitate  (cytosol)
   Genes: NZ_CP043808_1_1453681_1456494

6. citrate hydro-lyase (cis-aconitate-forming) (rxn00974_c0), EC 4.2.1.3, 4.2.1.4
   Citrate ⇌ H2O + cis-Aconitate  (cytosol)
   Genes: NZ_CP043808_1_1453681_1456494

7. isocitrate hydro-lyase (cis-aconitate-forming) (rxn15280_c0), EC 4.2.1.3, 4.2.1.4
   D-threo-Isocitric acid ⇌ H2O + cis-Aconitate  (cytosol)
   Genes: NZ_CP043808_1_1453681_1456494

8. isocitrate hydro-lyase (cis-aconitate-forming) (rxn15281_c0), EC 4.2.1.3, 4.2.1.4
   D-erythro-Isocitric acid ⇌ H2O + cis-Aconitate  (cytosol)
   Genes: NZ_CP043808_1_1453681_1456494

9. citrate hydroxymutase (rxn15171_c0), EC 4.2.1.3, 4.2.1.4
   Citrate ⇌ D-threo-Isocitric acid  (cytosol)
   Genes: NZ_CP043808_1_1453681_1456494

10. isocitrate dehydrogenase (NAD+) (rxn27955_c0), EC 1.1.1.286, 1.1.1.41
   NAD + D-threo-Isocitric acid → CO2 + NADH + 2-Oxoglutarate  (cytosol)

11. citrate hydroxymutase (rxn15172_c0), EC 4.2.1.3, 4.2.1.4
   Citrate ⇌ D-erythro-Isocitric acid  (cytosol)
   Genes: NZ_CP043808_1_1453681_1456494

12. (S)-malate hydro-lyase (fumarate-forming) (rxn00799_c0), EC 4.2.1.2
   L-Malate ⇌ H2O + Fumarate  (cytosol)
   Genes: NZ_CP043808_1_2001042_2002412

13. fumarate reductase (rxn08527_c0), EC 1.3.5.1
   Fumarate + Menaquinol 8 → Succinate + Menaquinone 8  (cytosol)
   Genes: NZ_CP043808_1_520399_521127

14. Succinate:CoA ligase (ADP-forming) (rxn00285_c0), EC 6.2.1.5
   ATP + CoA + Succinate ⇌ Phosphate + ADP + Succinyl-CoA  (cytosol)
   Genes: NZ_CP043808_1_2319720_2318845 and NZ_CP043808_1_2320942_2319800

15. Succinate:CoA ligase (GDP-forming) (rxn00306_c0), EC 6.2.1.4
   CoA + GTP + Succinate → Phosphate + GDP + Succinyl-CoA  (cytosol)
   Genes: NZ_CP043808_1_2319714_2318851 and NZ_CP043808_1_2320942_2319800

16. Succinate:CoA ligase (IDP-forming) (rxn00520_c0), EC 6.2.1.4
   CoA + Succinate + ITP → Phosphate + Succinyl-CoA + IDP  (cytosol)
   Genes: NZ_CP043808_1_2319714_2318851 and NZ_CP043808_1_2320942_2319800

17. Itaconate:CoA ligase (IDP-forming) (rxn01733_c0), EC 6.2.1.4
   H+ + CoA + ITP + Itaconate ⇌ Phosphate + IDP + Itaconyl-CoA  (cytosol)
   Genes: NZ_CP043808_1_2319714_2318851 and NZ_CP043808_1_2320942_2319800

18. Itaconate:CoA ligase (ADP-forming) (rxn01731_c0), EC 6.2.1.5
   H+ + ATP + CoA + Itaconate ⇌ Phosphate + ADP + Itaconyl-CoA  (cytosol)
   Genes: NZ_CP043808_1_2319720_2318845 and NZ_CP043808_1_2320942_2319800

19. Itaconate:CoA ligase (GDP-forming) (rxn01732_c0), EC 6.2.1.4
   H+ + CoA + GTP + Itaconate ⇌ Phosphate + GDP + Itaconyl-CoA  (cytosol)
   Genes: NZ_CP043808_1_2319714_2318851 and NZ_CP043808_1_2320942_2319800

20. fumarate reductase complex (i.e. FRD, involved in anaerobic respiration, repressed in aerobic respiration) (rxn09272_c0), EC 1.3.5.1
   Succinate + Ubiquinone-8 → Fumarate + Ubiquinol-8  (cytosol)

21. fumarate reductase (rxn08528_c0), EC 1.3.5.1
   Fumarate + 2-Demethylmenaquinol 8 → Succinate + 2-Demethylmenaquinone 8  (cytosol)
   Genes: NZ_CP043808_1_520399_521127

22. Succinic dehydrogenase (rxn09417_c0), EC 1.3.5.1
   Succinate + Ubiquinone-6 → Fumarate + Ubiquinol-6  (cytosol)

23. succinate dehydrogenase (menaquinol 7:0 proton) (rxn13706_c0), EC 1.3.5.1
   Fumarate [cytosol] + mql7 [extracellular space] ⇌ Succinate [cytosol] + Menaquinone 7 [extracellular space]
   Genes: NZ_CP043808_1_520399_521127

24. succinate dehydrogenase (methylmenaquinol 7: 0proton) (rxn13707_c0), EC 1.3.5.1
   Fumarate [cytosol] + methymenaquinol 7 [extracellular space] → Succinate [cytosol] + methylmenaquinone 7 [extracellular space]
   Genes: NZ_CP043808_1_520399_521127